One subsystem of 1232659.5 (emmamglass/PATHGENN), a genome-scale metabolic model of Haemophilus influenzae 2019: 9 reactions and 11 genes.
The model file names no subsystems; reactions are grouped by the subsystem or pathway that their identifiers have in BiGG, VMH, KEGG or MetaCyc, so a group may be only a fragment of its pathway.
Identifiers like hit:NTHI0650 are KEGG genes, often of other species, which seem to stand in for this genome's matching genes.

reaction | equation | compartment | EC | gene rule | PMID
Fructose-Bisphosphate Aldolase, Putative | Glycerone-phosphate + Glyceraldehyde3-phosphate ⇌ D-fructose-1,6-bisphosphate | cytosol | 4.1.2.13 | hit:NTHI0650 | -
Phosphofructokinase | D-fructose-6-phosphate + ATP ⇌ D-fructose-1,6-bisphosphate + ADP + H+ | cytosol | 2.7.1.11 | hih:NF38_00060 | -
Fructose-1,6-Bisphosphatase, Putative / D-Fructose-1,6-Bisphosphate 1-Phosphohydrolase, Putative / Fbpase, Putative | H2O + D-fructose-1,6-bisphosphate ⇌ Phosphate + D-fructose-6-phosphate | cytosol | 3.1.3.11 | hhz:NCTC10839_01226 or hik:HifGL_000295 | -
rxn07849 | Formylmethanofuran + H2O ⇌ Methanofuran + Formate | cytosol | 1.2.99.5 | dtu:Dtur_0248 | -
Formate dehydrogenase (NADP+) | NADP + Formate → NADPH + CO2 | cytosol | 1.17.1.10, 1.2.1.43 | dal:Dalk_2596 | -
S-FORMYLGLUTATHIONE-HYDROLASE-RXN | S-Formylglutathione + H2O ⇌ GSH + Formate + H+ | cytosol | 3.1.2.12 | hin:HI0184 | -
5,10-methylenetetrahydromethanopterin:glycine hydroxymethyltransferase | H4MPT + L-Serine ⇌ 5,10-Methylenetetrahydromethanopterin + H2O + Glycine | cytosol | 2.1.2.-, 2.1.2.1 | hit:NTHI1054 or fnc:HMPREF0946_01282 | -
L-glutamate:coenzyme gamma-F420-2 (ADP-forming) | Coenzyme F420 + ATP + L-Glutamate → 5-O-({[(2S)-1-{[(1S)-1-carboxylato-4-{[(1S)-1-carboxylato-4-{[(1S)-1,3-dicarboxylatopropyl]amino}-4-oxobutyl]amino}-4-oxobutyl]amino}-1-oxopropan-2-yl]oxy}phosphinato)-1-deoxy-1-(8-hydroxy-2,4-dioxo-2H-pyrimido[4,5-b]quinolin-3-id-10(4H)-yl)-D-ribitol + ADP + Phosphate + H+ | cytosol | 6.3.2.32 | proc:Ptc2401_00937 | -
RXN-2962 | S-(Hydroxymethyl)glutathione + NAD ⇌ NADH + H+ + S-Formylglutathione | cytosol | 1.-.-.-, 1.1.1.284 | hiq:CGSHiGG_03525 | -

Subsystem: Methane metabolism